One subsystem of AGORA2 Streptococcus pneumoniae GA40563, a genome-scale metabolic model of Streptococcus pneumoniae GA40563, version 2.01: 3 reactions and 2 genes.

1. 6, 7-Dihydropteridine Reductase, EC 1.5.1.34
   6,7-dihydrobiopterin + H+ + NADH → NAD+ + 5,6,7,8-tetrahydrobiopterin  (cytosol)
   Genes: CN30_RS06385

2. GTP Cyclohydrolase I, EC 3.5.4.16
   GTP + H2O → 7,8-dihydroneopterin 3-triphosphate(4-) + Formate + H+  (cytosol)
   Genes: 760806.3.272_1.peg

3. NADPH:6, 7-Dihydropteridine Oxidoreductase Ec:1.5.1.34
   6,7-dihydrobiopterin + H+ + NADPH → NADP+ + 5,6,7,8-tetrahydrobiopterin  (cytosol)
   Genes: CN30_RS06385

Subsystem: Tetrahydrobiopterin metabolism